# Biosynthesis of siderophore group nonribosomal peptides - Bacillus amyloliquefaciens TA208
KEGG pathway baz01053
Organism: Bacillus amyloliquefaciens TA208 (Prokaryotes > Bacteria > Bacilli > Bacillus)
Projected from a reference pathway through KEGG orthologs, so not all of it need apply to this organism.
Class: Metabolism > Metabolism of terpenoids and polyketides

Reactions:
- Chorismate <=> Isochorismate (R01717, EC 5.4.4.2). Catalysed by isochorismate synthase: dhbC (BAMTA208_15895); menaquinone-specific isochorismate synthase: menF (BAMTA208_15090).
- Isochorismate => (2S,3S)-2,3-Dihydro-2,3-dihydroxybenzoate. Isochorismate + H2O <=> (2S,3S)-2,3-Dihydro-2,3-dihydroxybenzoate + Pyruvate (R03037, EC 3.3.2.1). Catalysed by bifunctional isochorismate lyase / aryl carrier protein: dhbB (BAMTA208_15885).
- (2S,3S)-2,3-Dihydro-2,3-dihydroxybenzoate => 2,3-Dihydroxybenzoate. (2S,3S)-2,3-Dihydro-2,3-dihydroxybenzoate + NAD+ <=> 2,3-Dihydroxybenzoate + NADH + H+ (R01505, EC 1.3.1.28). Catalysed by 2,3-dihydro-2,3-dihydroxybenzoate dehydrogenase: dhbA (BAMTA208_15900).
- 2,3-Dihydroxybenzoate => Enterochelin. 6 ATP + 3 2,3-Dihydroxybenzoate + 3 L-Serine <=> Enterochelin + 6 AMP + 6 Diphosphate (R07644, EC 6.3.2.14). Catalysed by bifunctional isochorismate lyase / aryl carrier protein: dhbB; 2,3-dihydroxybenzoate---[aryl-carrier protein] ligase: dhbE (BAMTA208_15890).

Other genes on the map:
- dhbF (BAMTA208_15880): siderophore 2,3-dihydroxybenzoate-glycine-threonine trimeric ester bacillibactin synthetase [K04780; EC 6.2.1.66]
